P3_A8 (Mvgnu/glyclact): Transport, Inner Membrane (part 2 of 2)
Organism: an organism or community that the file does not name
249 reactions and 136 genes.
The model file names no subsystems; reactions are grouped by the subsystem or pathway that their identifiers have in BiGG, VMH, KEGG or MetaCyc, so a group may be only a fragment of its pathway.

- H+ [periplasm] + Magnesium [periplasm] → H+ [cytosol] + Magnesium [cytosol]. Magnesium transport in via proton symport (periplasm), encoded by LAMEPOGC_00283.
- H+ [periplasm] + S-Methyl-L-methionine [periplasm] → H+ [cytosol] + S-Methyl-L-methionine [cytosol]. S-methylmethionine permease (periplasm), encoded by LAMEPOGC_04269.
- Manganese [cytosol] → Manganese [periplasm]. Manganese transport in via permease (no H+), encoded by LAMEPOGC_03736.
- D-Mannitol [periplasm] + Phosphoenolpyruvate [cytosol] → D-Mannitol 1-phosphate [cytosol] + Pyruvate [cytosol]. Mannitol transport via PEP:Pyr PTS (periplasm), encoded by LAMEPOGC_02536 or LAMEPOGC_05343 or (LAMEPOGC_02536 and LAMEPOGC_05343).
- ATP [cytosol] + H2O [cytosol] + Methanesulfonate [periplasm] → ADP [cytosol] + H+ [cytosol] + Methanesulfonate [cytosol] + Phosphate [cytosol]. Methanesulfonate transport via ABC system (periplasm), encoded by LAMEPOGC_00519 or LAMEPOGC_00968 or LAMEPOGC_03155 or (LAMEPOGC_00518 and LAMEPOGC_00519) or (LAMEPOGC_03155 and LAMEPOGC_03781).
- Nitrogen [periplasm] ⇌ Nitrogen [cytosol]. Nitrogen exchange, diffusion (periplasm), no gene assigned.
- ATP [cytosol] + H2O [cytosol] + Nitrate [periplasm] → ADP [cytosol] + H+ [cytosol] + Nitrate [cytosol] + Phosphate [cytosol]. Nitrate transport via ABC system (periplasm) (EC 3.6.3.26), encoded by LAMEPOGC_00518 or (LAMEPOGC_00518 and LAMEPOGC_03783).
- H+ [periplasm] + Nitrate [periplasm] → H+ [cytosol] + Nitrate [cytosol]. Nitrate transport in via proton symport (periplasm), encoded by LAMEPOGC_03061.
- 2 H+ [periplasm] + Oxaloacetate [periplasm] → 2 H+ [cytosol] + Oxaloacetate [cytosol]. Oxaloacetate transport via proton symport 2 H  periplasm, encoded by LAMEPOGC_03584.
- 2 H+ [periplasm] + Orotate [periplasm] → 2 H+ [cytosol] + Orotate [cytosol]. Orotate transport via proton symport (2 H) (periplasm), encoded by LAMEPOGC_03584.
- ATP [cytosol] + H2O [cytosol] + 1,2-didodecanoyl-sn-glycerol 3-phosphate [cytosol] → ADP [cytosol] + H+ [cytosol] + 1,2-didodecanoyl-sn-glycerol 3-phosphate [periplasm] + Phosphate [cytosol]. Phosphatidate transport via ABC system (n-C12:0, periplasm), encoded by LAMEPOGC_01901 or LAMEPOGC_02501 or LAMEPOGC_03808.
- ATP [cytosol] + H2O [cytosol] + 1,2-ditetradecanoyl-sn-glycerol 3-phosphate [cytosol] → ADP [cytosol] + H+ [cytosol] + 1,2-ditetradecanoyl-sn-glycerol 3-phosphate [periplasm] + Phosphate [cytosol]. Phosphatidate transport via ABC system (n-C14:0, periplasm), encoded by LAMEPOGC_01901 or LAMEPOGC_02501 or LAMEPOGC_03808.
- ATP [cytosol] + H2O [cytosol] + 1,2-ditetradec-7-enoyl-sn-glycerol 3-phosphate [cytosol] → ADP [cytosol] + H+ [cytosol] + 1,2-ditetradec-7-enoyl-sn-glycerol 3-phosphate [periplasm] + Phosphate [cytosol]. Phosphatidate transport via ABC system (n-C14:1, periplasm), encoded by LAMEPOGC_01901 or LAMEPOGC_02501 or LAMEPOGC_03808.
- ATP [cytosol] + H2O [cytosol] + 1,2-dihexadecanoyl-sn-glycerol 3-phosphate [cytosol] → ADP [cytosol] + H+ [cytosol] + 1,2-dihexadecanoyl-sn-glycerol 3-phosphate [periplasm] + Phosphate [cytosol]. Phosphatidate transport via ABC system (n-C16:0, periplasm), encoded by LAMEPOGC_01901 or LAMEPOGC_02501 or LAMEPOGC_03808.
- ATP [cytosol] + H2O [cytosol] + 1,2-dihexadec-9-enoyl-sn-glycerol 3-phosphate [cytosol] → ADP [cytosol] + H+ [cytosol] + 1,2-dihexadec-9-enoyl-sn-glycerol 3-phosphate [periplasm] + Phosphate [cytosol]. Phosphatidate transport via ABC system (n-C16:1, periplasm), encoded by LAMEPOGC_01901 or LAMEPOGC_02501 or LAMEPOGC_03808.
- ATP [cytosol] + H2O [cytosol] + 1,2-dioctadecanoyl-sn-glycerol 3-phosphate [cytosol] → ADP [cytosol] + H+ [cytosol] + 1,2-dioctadecanoyl-sn-glycerol 3-phosphate [periplasm] + Phosphate [cytosol]. Phosphatidate transport via ABC system (n-C18:0, periplasm), encoded by LAMEPOGC_01901 or LAMEPOGC_02501 or LAMEPOGC_03808.
- ATP [cytosol] + H2O [cytosol] + 1,2-dioctadec-11-enoyl-sn-glycerol 3-phosphate [cytosol] → ADP [cytosol] + H+ [cytosol] + 1,2-dioctadec-11-enoyl-sn-glycerol 3-phosphate [periplasm] + Phosphate [cytosol]. Phosphatidate transport via ABC system (n-C18:1, periplasm), encoded by LAMEPOGC_01901 or LAMEPOGC_02501 or LAMEPOGC_03808.
- ATP [cytosol] + H2O [cytosol] + Phosphatidylethanolamine (didodecanoyl, n-C12:0) [cytosol] → ADP [cytosol] + H+ [cytosol] + Phosphatidylethanolamine (didodecanoyl, n-C12:0) [periplasm] + Phosphate [cytosol]. Phosphatidylethanolamine transport via ABC system (n-C12:0, periplasm), encoded by LAMEPOGC_01901 or LAMEPOGC_02501 or LAMEPOGC_03808.
- ATP [cytosol] + H2O [cytosol] + Phosphatidylethanolamine (ditetradec-7-enoyl, n-C14:1) [cytosol] → ADP [cytosol] + H+ [cytosol] + Phosphatidylethanolamine (ditetradec-7-enoyl, n-C14:1) [periplasm] + Phosphate [cytosol]. Phosphatidylethanolamine transport via ABC system (n-C14:1, periplasm), encoded by LAMEPOGC_01901 or LAMEPOGC_02501 or LAMEPOGC_03808.
- ATP [cytosol] + H2O [cytosol] + Phosphatidylethanolamine (dihexadec-9enoyl, n-C16:1) [cytosol] → ADP [cytosol] + H+ [cytosol] + Phosphatidylethanolamine (dihexadec-9enoyl, n-C16:1) [periplasm] + Phosphate [cytosol]. Phosphatidylethanolamine transport via ABC system (n-C16:1, periplasm), encoded by LAMEPOGC_01901 or LAMEPOGC_02501 or LAMEPOGC_03808.
- ATP [cytosol] + H2O [cytosol] + Phosphatidylglycerol (didodecanoyl, n-C12:0) [cytosol] → ADP [cytosol] + H+ [cytosol] + Phosphatidylglycerol (didodecanoyl, n-C12:0) [periplasm] + Phosphate [cytosol]. Phosphatidylglycerol transport via ABC system (n-C12:0, periplasm), encoded by LAMEPOGC_01901 or LAMEPOGC_02501 or LAMEPOGC_03808.
- ATP [cytosol] + H2O [cytosol] + Phosphatidylglycerol (ditetradecanoyl, n-C14:0) [cytosol] → ADP [cytosol] + H+ [cytosol] + Phosphatidylglycerol (ditetradecanoyl, n-C14:0) [periplasm] + Phosphate [cytosol]. Phosphatidylglycerol transport via ABC system (n-C14:0, periplasm), encoded by LAMEPOGC_01901 or LAMEPOGC_02501 or LAMEPOGC_03808.
- ATP [cytosol] + H2O [cytosol] + Phosphatidylglycerol (ditetradec-7-enoyl, n-C14:1) [cytosol] → ADP [cytosol] + H+ [cytosol] + Phosphatidylglycerol (ditetradec-7-enoyl, n-C14:1) [periplasm] + Phosphate [cytosol]. Phosphatidylglycerol transport via ABC system (n-C14:1, periplasm), encoded by LAMEPOGC_01901 or LAMEPOGC_02501 or LAMEPOGC_03808.
- ATP [cytosol] + H2O [cytosol] + Phosphatidylglycerol (dihexadecanoyl, n-C16:0) [cytosol] → ADP [cytosol] + H+ [cytosol] + Phosphatidylglycerol (dihexadecanoyl, n-C16:0) [periplasm] + Phosphate [cytosol]. Phosphatidylglycerol transport via ABC system (n-C16:0, periplasm), encoded by LAMEPOGC_01901 or LAMEPOGC_02501 or LAMEPOGC_03808.
- ATP [cytosol] + H2O [cytosol] + Phosphatidylglycerol (dihexadec-9-enoyl, n-C16:1) [cytosol] → ADP [cytosol] + H+ [cytosol] + Phosphatidylglycerol (dihexadec-9-enoyl, n-C16:1) [periplasm] + Phosphate [cytosol]. Phosphatidylglycerol transport via ABC system (n-C16:1, periplasm), encoded by LAMEPOGC_01901 or LAMEPOGC_02501 or LAMEPOGC_03808.
- ATP [cytosol] + H2O [cytosol] + Phosphatidylglycerol (dioctadecanoyl, n-C18:0) [cytosol] → ADP [cytosol] + H+ [cytosol] + Phosphatidylglycerol (dioctadecanoyl, n-C18:0) [periplasm] + Phosphate [cytosol]. Phosphatidylglycerol transport via ABC system (n-C18:0, periplasm), encoded by LAMEPOGC_01901 or LAMEPOGC_02501 or LAMEPOGC_03808.
- ATP [cytosol] + H2O [cytosol] + Phosphatidylglycerol (dioctadec-11-enoyl, n-C18:1) [cytosol] → ADP [cytosol] + H+ [cytosol] + Phosphatidylglycerol (dioctadec-11-enoyl, n-C18:1) [periplasm] + Phosphate [cytosol]. Phosphatidylglycerol transport via ABC system (n-C18:1, periplasm), encoded by LAMEPOGC_01901 or LAMEPOGC_02501 or LAMEPOGC_03808.
- ATP [cytosol] + H2O [cytosol] + Phosphatidylglycerophosphate (didodecanoyl, n-C12:0) [cytosol] → ADP [cytosol] + H+ [cytosol] + Phosphatidylglycerophosphate (didodecanoyl, n-C12:0) [periplasm] + Phosphate [cytosol]. Phosphatidylglycerophosphate transport via ABC system (n-C12:0, periplasm), encoded by LAMEPOGC_01901 or LAMEPOGC_02501 or LAMEPOGC_03808.
- ATP [cytosol] + H2O [cytosol] + Phosphatidylglycerophosphate (ditetradecanoyl, n-C14:0) [cytosol] → ADP [cytosol] + H+ [cytosol] + Phosphatidylglycerophosphate (ditetradecanoyl, n-C14:0) [periplasm] + Phosphate [cytosol]. Phosphatidylglycerophosphate transport via ABC system (n-C14:0, periplasm), encoded by LAMEPOGC_01901 or LAMEPOGC_02501 or LAMEPOGC_03808.
- ATP [cytosol] + H2O [cytosol] + Phosphatidylglycerophosphate (ditetradec-7-enoyl, n-C14:1) [cytosol] → ADP [cytosol] + H+ [cytosol] + Phosphatidylglycerophosphate (ditetradec-7-enoyl, n-C14:1) [periplasm] + Phosphate [cytosol]. Phosphatidylglycerophosphate transport via ABC system (n-C14:1, periplasm), encoded by LAMEPOGC_01901 or LAMEPOGC_02501 or LAMEPOGC_03808.
- ATP [cytosol] + H2O [cytosol] + Phosphatidylglycerophosphate (dihexadecanoyl, n-C16:0) [cytosol] → ADP [cytosol] + H+ [cytosol] + Phosphatidylglycerophosphate (dihexadecanoyl, n-C16:0) [periplasm] + Phosphate [cytosol]. Phosphatidylglycerophosphate transport via ABC system (n-C16:0, periplasm), encoded by LAMEPOGC_01901 or LAMEPOGC_02501 or LAMEPOGC_03808.
- ATP [cytosol] + H2O [cytosol] + Phosphatidylglycerophosphate (dihexadec-9-enoyl, n-C16:1) [cytosol] → ADP [cytosol] + H+ [cytosol] + Phosphatidylglycerophosphate (dihexadec-9-enoyl, n-C16:1) [periplasm] + Phosphate [cytosol]. Phosphatidylglycerophosphate transport via ABC system (n-C16:1, periplasm), encoded by LAMEPOGC_01901 or LAMEPOGC_02501 or LAMEPOGC_03808.
- ATP [cytosol] + H2O [cytosol] + Phosphatidylglycerophosphate (dioctadecanoyl, n-C18:0) [cytosol] → ADP [cytosol] + H+ [cytosol] + Phosphatidylglycerophosphate (dioctadecanoyl, n-C18:0) [periplasm] + Phosphate [cytosol]. Phosphatidylglycerophosphate transport via ABC system (n-C18:0, periplasm), encoded by LAMEPOGC_01901 or LAMEPOGC_02501 or LAMEPOGC_03808.
- ATP [cytosol] + H2O [cytosol] + Phosphatidylglycerophosphate (dioctadec-11-enoyl, n-C18:1) [cytosol] → ADP [cytosol] + H+ [cytosol] + Phosphatidylglycerophosphate (dioctadec-11-enoyl, n-C18:1) [periplasm] + Phosphate [cytosol]. Phosphatidylglycerophosphate transport via ABC system (n-C18:1, periplasm), encoded by LAMEPOGC_01901 or LAMEPOGC_02501 or LAMEPOGC_03808.
- H+ [periplasm] + L-Phenylalanine [periplasm] → H+ [cytosol] + L-Phenylalanine [cytosol]. L-phenylalanine reversible transport via proton symport (periplasm), encoded by LAMEPOGC_01077 or LAMEPOGC_04072.
- H+ [periplasm] + Propionate (n-C3:0) [periplasm] → H+ [cytosol] + Propionate (n-C3:0) [cytosol]. H+/Propionate symporter (periplasm), no gene assigned.
- ATP [cytosol] + H2O [cytosol] + L-Prolinylglycine [periplasm] → ADP [cytosol] + H+ [cytosol] + Phosphate [cytosol] + L-Prolinylglycine [cytosol]. L-Prolinylglycine (Pro-Gly) transport via ABC system (periplasm), encoded by (LAMEPOGC_01717 and LAMEPOGC_04733) or (LAMEPOGC_01564 and LAMEPOGC_01718 and LAMEPOGC_01719 and LAMEPOGC_04733) or (LAMEPOGC_01717 and LAMEPOGC_01718 and LAMEPOGC_04639 and LAMEPOGC_04733) or (LAMEPOGC_01564 and LAMEPOGC_01717 and LAMEPOGC_01718 and LAMEPOGC_01719 and LAMEPOGC_04733) or (LAMEPOGC_01717 and LAMEPOGC_01718 and LAMEPOGC_01719 and LAMEPOGC_04639 and LAMEPOGC_04733).
- ATP [cytosol] + H2O [cytosol] + L-Proline [periplasm] → ADP [cytosol] + H+ [cytosol] + Phosphate [cytosol] + L-Proline [cytosol]. L-proline transport via ABC system (periplasm), encoded by LAMEPOGC_04205.
- H+ [periplasm] + L-Proline [periplasm] → H+ [cytosol] + L-Proline [cytosol]. L-proline reversible transport via proton symport (periplasm), encoded by LAMEPOGC_01077 or LAMEPOGC_01371.
- ATP [cytosol] + H2O [cytosol] + Putrescine [periplasm] → ADP [cytosol] + H+ [cytosol] + Phosphate [cytosol] + Putrescine [cytosol]. Putrescine transport via ABC system (periplasm) (EC 3.6.3.31), encoded by LAMEPOGC_03259 or LAMEPOGC_05011 or (LAMEPOGC_03255 and LAMEPOGC_05011) or (LAMEPOGC_03257 and LAMEPOGC_05011) or (LAMEPOGC_03258 and LAMEPOGC_03259) or (LAMEPOGC_03255 and LAMEPOGC_03257 and LAMEPOGC_03259) or (LAMEPOGC_03255 and LAMEPOGC_03257 and LAMEPOGC_05011).
- Ornithine [cytosol] + Putrescine [periplasm] ⇌ Ornithine [periplasm] + Putrescine [cytosol]. Putrescine/ornithine antiporter (periplasm), no gene assigned.
- ATP [cytosol] + H2O [cytosol] + Ornithine [periplasm] → ADP [cytosol] + H+ [cytosol] + Ornithine [cytosol] + Phosphate [cytosol]. Ornithine transport via ABC system (periplasm) (EC 3.6.3.21), encoded by LAMEPOGC_05928.
- H+ [periplasm] + Pyruvate [periplasm] → H+ [cytosol] + Pyruvate [cytosol]. Pyruvate reversible transport via proton symport (periplasm), no gene assigned.
- P-methyltoluene [periplasm] → P-methyltoluene [cytosol]. P methyltoluene passive diffusion, no gene assigned.
- 3 Hydroxydodecanoic acid [periplasm] ⇌ 3 Hydroxydodecanoic acid [cytosol]. R 3 Hydroxy acid transport diffusion C120   periplasm, no gene assigned.
- 3 hydroxyoctanoic acid [periplasm] ⇌ 3 hydroxyoctanoic acid [cytosol]. R 3 Hydroxy acid transport diffusion C80   periplasm, no gene assigned.
- ATP [cytosol] + H2O [cytosol] + D-Ribose [periplasm] → ADP [cytosol] + H+ [cytosol] + Phosphate [cytosol] + D-Ribose [cytosol]. D-ribose transport via ABC system (periplasm) (EC 3.6.3.17), encoded by LAMEPOGC_00236 or LAMEPOGC_00730 or (LAMEPOGC_00235 and LAMEPOGC_00632 and LAMEPOGC_03805) or (LAMEPOGC_00235 and LAMEPOGC_00731 and LAMEPOGC_03805) or (LAMEPOGC_00235 and LAMEPOGC_03182 and LAMEPOGC_03805) or (LAMEPOGC_00730 and LAMEPOGC_00731 and LAMEPOGC_02023) or (LAMEPOGC_03463 and LAMEPOGC_03464 and LAMEPOGC_03465) or (LAMEPOGC_03463 and LAMEPOGC_03465 and LAMEPOGC_03466) or (LAMEPOGC_03464 and LAMEPOGC_03465 and LAMEPOGC_03466) or (LAMEPOGC_03463 and LAMEPOGC_03464 and LAMEPOGC_03465 and LAMEPOGC_03466).
- ATP [cytosol] + H2O [cytosol] + Salmochelin-S4 [cytosol] → ADP [cytosol] + H+ [cytosol] + Phosphate [cytosol] + Salmochelin-S4 [periplasm]. Salmochelin S4 transport via ABC system periplasm, encoded by LAMEPOGC_00003 or LAMEPOGC_06069.
- Salmochelin-SX [periplasm] ⇌ Salmochelin-SX [cytosol]. Salmochelin SX facilitated transport periplasm, no gene assigned.
- Phosphoenolpyruvate [cytosol] + D-Sorbitol [periplasm] → Pyruvate [cytosol] + D-Sorbitol 6-phosphate [cytosol]. D-sorbitol transport via PEP:Pyr PTS (periplasm), encoded by LAMEPOGC_02536.
- H+ [periplasm] + Shikimate [periplasm] → H+ [cytosol] + Shikimate [cytosol]. Shikimate transport in via proton symport (periplasm), encoded by LAMEPOGC_05285.
- ATP [cytosol] + H2O [cytosol] + Sulfite [periplasm] → ADP [cytosol] + H+ [cytosol] + Phosphate [cytosol] + Sulfite [cytosol]. Sulfite transport via ABC system (periplasm), encoded by (LAMEPOGC_05011 and LAMEPOGC_05230 and LAMEPOGC_05231) or (LAMEPOGC_04814 and LAMEPOGC_05230 and LAMEPOGC_05231 and LAMEPOGC_05232) or (LAMEPOGC_05011 and LAMEPOGC_05230 and LAMEPOGC_05231 and LAMEPOGC_05232).
- Phosphoenolpyruvate [cytosol] + Sucrose [periplasm] → Pyruvate [cytosol] + Sucrose 6-phosphate [cytosol]. Sucrose transport via PEP:Pyr  (periplasm), encoded by LAMEPOGC_00098 and LAMEPOGC_02536.
- ATP [cytosol] + H2O [cytosol] + Sulfoacetate [periplasm] → ADP [cytosol] + H+ [cytosol] + Phosphate [cytosol] + Sulfoacetate [cytosol]. Sulfoacetate transport via ABC system (periplasm), encoded by LAMEPOGC_00519 or LAMEPOGC_00968 or LAMEPOGC_03155 or (LAMEPOGC_00518 and LAMEPOGC_00519) or (LAMEPOGC_03155 and LAMEPOGC_03781).
- ATP [cytosol] + H2O [cytosol] + Taurine [periplasm] → ADP [cytosol] + H+ [cytosol] + Phosphate [cytosol] + Taurine [cytosol]. Taurine transport via ABC system (periplasm) (EC 3.6.3.36), encoded by LAMEPOGC_00518 or LAMEPOGC_00519 or LAMEPOGC_00968 or (LAMEPOGC_00518 and LAMEPOGC_00519) or (LAMEPOGC_03155 and LAMEPOGC_03781).
- Thiocyanate [periplasm] ⇌ Thiocyanate [cytosol]. Thiocyanate transport via diffusion  periplasm to periplasm, spontaneous (no gene).
- H+ [periplasm] + Thymidine [periplasm] → H+ [cytosol] + Thymidine [cytosol]. Thymidine transport in via proton symport (periplasm), encoded by LAMEPOGC_05553.
- ATP [cytosol] + H2O [cytosol] + Thiamin [periplasm] → ADP [cytosol] + H+ [cytosol] + Phosphate [cytosol] + Thiamin [cytosol]. Thiamine transport via ABC system (periplasm), encoded by LAMEPOGC_01020.
- Sodium [periplasm] + L-Threonine [periplasm] → Sodium [cytosol] + L-Threonine [cytosol]. L-threonine  via sodium symport (periplasm), encoded by LAMEPOGC_01412.
- 2 4 6 Trinitrotoluene [periplasm] → 2 4 6 Trinitrotoluene [cytosol]. Trinitrotoluene transport via diffusion  periplasm to cytosol  irreversible, no gene assigned.
- Phosphoenolpyruvate [cytosol] + Trehalose [periplasm] → Pyruvate [cytosol] + Alpha,alpha'-Trehalose 6-phosphate [cytosol]. Trehalose transport via PEP:Pyr PTS (periplasm) (EC 2.7.1.69), encoded by LAMEPOGC_02536 or (LAMEPOGC_00098 and LAMEPOGC_02536).
- H+ [periplasm] + L-Tryptophan [periplasm] → H+ [cytosol] + L-Tryptophan [cytosol]. L-tryptophan reversible transport via proton symport (periplasm), encoded by LAMEPOGC_01077 or LAMEPOGC_04072.
- H+ [periplasm] + Tetracycline [periplasm] → H+ [cytosol] + Tetracycline [cytosol]. Tetracycline transport, no gene assigned.
- H+ [periplasm] + L-Tyrosine [periplasm] → H+ [cytosol] + L-Tyrosine [cytosol]. L-tyrosine reversible transport via proton symport (periplasm), encoded by LAMEPOGC_01077 or LAMEPOGC_04072.
- H+ [periplasm] + Uracil [periplasm] → H+ [cytosol] + Uracil [cytosol]. Uracil transport in via proton symport (periplasm), encoded by LAMEPOGC_05279.
- Urea [periplasm] ⇌ Urea [cytosol]. Urea transport via facilitate diffusion (periplasm), no gene assigned.
- H+ [periplasm] + Uridine [periplasm] → H+ [cytosol] + Uridine [cytosol]. Uridine transport in via proton symport (periplasm), encoded by LAMEPOGC_05553.
- H+ [periplasm] + Vanillate [periplasm] → H+ [cytosol] + Vanillate [cytosol]. Vanillateproton symport transport, encoded by LAMEPOGC_02608.
- H+ [periplasm] + Vanillin [periplasm] → H+ [cytosol] + Vanillin [cytosol]. Vanillinproton symport transport, encoded by LAMEPOGC_02608.
- ATP [cytosol] + H2O [cytosol] + D-Xylose [periplasm] → ADP [cytosol] + H+ [cytosol] + Phosphate [cytosol] + D-Xylose [cytosol]. D-xylose transport via ABC system (periplasm), encoded by LAMEPOGC_03915 and LAMEPOGC_03916 and LAMEPOGC_03917.
- ATP [cytosol] + H2O [cytosol] + (2R,4S)-2-methyl-2,3,3,4-tetrahydroxytetrahydrofuran [periplasm] → ADP [cytosol] + H+ [cytosol] + (2R,4S)-2-methyl-2,3,3,4-tetrahydroxytetrahydrofuran [cytosol] + Phosphate [cytosol]. Autoinducer-2 ABC transporter, no gene assigned.
- (2R,4S)-2-methyl-2,3,3,4-tetrahydroxytetrahydrofuran [cytosol] → (2R,4S)-2-methyl-2,3,3,4-tetrahydroxytetrahydrofuran [periplasm]. Quorum signal AI-2 exporter, encoded by LAMEPOGC_05304.
- L-Arabinose [periplasm] + ATP [cytosol] + H2O [cytosol] → ADP [cytosol] + L-Arabinose [cytosol] + H+ [cytosol] + Phosphate [cytosol]. L-arabinose transport via ABC system (periplasm) (EC 3.6.3.17), encoded by LAMEPOGC_00235.
- L-Arabinose [cytosol] + H+ [periplasm] → L-Arabinose [periplasm] + H+ [cytosol]. L-arabinose transport via proton antiport (periplasm), encoded by LAMEPOGC_04114.
- Arsenate [periplasm] + H+ [periplasm] → Arsenate [cytosol] + H+ [cytosol]. Arsenate reversible transport via symport (periplasm), no gene assigned.
- Arsenate [cytosol] + Sodium [periplasm] → Arsenate [periplasm] + Sodium [cytosol]. Arsenate transporter via sodium antiport (periplasm), encoded by LAMEPOGC_05193.
- Cadmium [cytosol] + H+ [periplasm] + Potassium [periplasm] → Cadmium [periplasm] + H+ [cytosol] + Potassium [cytosol]. Cadmium (Cd+2) transport out via proton antiport (periplasm), encoded by LAMEPOGC_01509 or LAMEPOGC_03769 or (LAMEPOGC_01509 and LAMEPOGC_02236) or (LAMEPOGC_02236 and LAMEPOGC_03769).
- Potassium [cytosol] + Ammonium [periplasm] → Potassium [periplasm] + Ammonium [cytosol]. Ammonium transport out via K+ antiport (periplasm), no gene assigned.
- Co2+ [cytosol] + H+ [periplasm] + Potassium [periplasm] → Co2+ [periplasm] + H+ [cytosol] + Potassium [cytosol]. Cobalt transport out via proton antiporter (periplasm), encoded by LAMEPOGC_01509 or LAMEPOGC_03769 or (LAMEPOGC_01509 and LAMEPOGC_02236) or (LAMEPOGC_02236 and LAMEPOGC_03769).
- Fe2+ [cytosol] + H+ [periplasm] + Potassium [periplasm] → Fe2+ [periplasm] + H+ [cytosol] + Potassium [cytosol]. Iron(II) transport out via antiport (periplasm), encoded by LAMEPOGC_01509 or LAMEPOGC_03769 or (LAMEPOGC_01509 and LAMEPOGC_02236) or (LAMEPOGC_02236 and LAMEPOGC_03769).
- Fe2+ [periplasm] + GTP [cytosol] + H2O [cytosol] → Fe2+ [cytosol] + GDP [cytosol] + H+ [cytosol] + Phosphate [cytosol]. Iron (II) transport via ABC system (GTP) (periplasm), encoded by LAMEPOGC_00720 or LAMEPOGC_03743.
- ATP [cytosol] + H2O [cytosol] + Potassium [periplasm] → ADP [cytosol] + H+ [periplasm] + Potassium [cytosol] + Phosphate [cytosol]. H+/K+ gastric/non-gastric P-ATPase and ABC ATPase (periplasm) (EC 3.6.3.10, 3.6.3.12), encoded by LAMEPOGC_05887.
- H+ [periplasm] + Potassium [periplasm] + Nickel [cytosol] → H+ [cytosol] + Potassium [cytosol] + Nickel [periplasm]. Nickel transport out via antiport (periplasm), encoded by LAMEPOGC_01509 or LAMEPOGC_03769 or (LAMEPOGC_01509 and LAMEPOGC_02236) or (LAMEPOGC_02236 and LAMEPOGC_03769).
- H+ [periplasm] + Potassium [periplasm] + Zinc [cytosol] → H+ [cytosol] + Potassium [cytosol] + Zinc [periplasm]. Zinc transport out via antiport (periplasm), encoded by LAMEPOGC_01509 or LAMEPOGC_03769 or (LAMEPOGC_01509 and LAMEPOGC_02236) or (LAMEPOGC_02236 and LAMEPOGC_03769).
- ATP [cytosol] + Choline [periplasm] + H2O [cytosol] → ADP [cytosol] + Choline [cytosol] + H+ [cytosol] + Phosphate [cytosol]. Choline transport via ABC system (periplasm), encoded by LAMEPOGC_05152.
- Choline [cytosol] + H+ [periplasm] → Choline [periplasm] + H+ [cytosol]. Choline transport via proton antiport (periplasm), encoded by LAMEPOGC_03018.
- ATP [cytosol] + Chromate [periplasm] + H2O [cytosol] → ADP [cytosol] + Chromate [cytosol] + H+ [cytosol] + Phosphate [cytosol]. Chromate transport via ABC system (periplasm), encoded by (LAMEPOGC_05011 and LAMEPOGC_05230 and LAMEPOGC_05231) or (LAMEPOGC_04814 and LAMEPOGC_05230 and LAMEPOGC_05231 and LAMEPOGC_05232) or (LAMEPOGC_05011 and LAMEPOGC_05230 and LAMEPOGC_05231 and LAMEPOGC_05232).
- Chromate [cytosol] + H+ [periplasm] → Chromate [periplasm] + H+ [cytosol]. Chromate transport out via proton antiport (cytoplasm to periplasm), encoded by LAMEPOGC_02521.
- ATP [cytosol] + L-Cysteine [cytosol] + H2O [cytosol] → ADP [cytosol] + L-Cysteine [periplasm] + H+ [cytosol] + Phosphate [cytosol]. L-cysteine export via ABC system (cytoplasm to periplasm) (EC 3.6.3.21), encoded by LAMEPOGC_02110.
- ATP [cytosol] + L-Cysteine [periplasm] + H2O [cytosol] → ADP [cytosol] + L-Cysteine [cytosol] + H+ [cytosol] + Phosphate [cytosol]. L-cysteine uptake via ABC system (periplasm) (EC 3.6.3.21), encoded by (LAMEPOGC_01519 and LAMEPOGC_04186 and LAMEPOGC_04187) or (LAMEPOGC_04186 and LAMEPOGC_04187 and LAMEPOGC_04188).
- L-Cysteine [cytosol] → L-Cysteine [periplasm]. L-cysteine export via facilitated transport, encoded by LAMEPOGC_00950 or LAMEPOGC_01817 or LAMEPOGC_02202 or LAMEPOGC_05292.
- D Arabinose [periplasm] + H+ [periplasm] → D Arabinose [cytosol] + H+ [cytosol]. D-arabinose transport via proton symport (periplasm), no gene assigned.
- D Arabinose [cytosol] + H+ [periplasm] → D Arabinose [periplasm] + H+ [cytosol]. D-arabinose transport via proton antiport (periplasm), encoded by LAMEPOGC_04114.
- ATP [cytosol] + Glycine betaine [periplasm] + H2O [cytosol] → ADP [cytosol] + Glycine betaine [cytosol] + H+ [cytosol] + Phosphate [cytosol]. Glycine betaine transport via ABC system (periplasm), encoded by LAMEPOGC_05152.
- Glycine betaine [cytosol] + H+ [periplasm] → Glycine betaine [periplasm] + H+ [cytosol]. Glycine betaine transport via proton antiport (periplasm), encoded by LAMEPOGC_03018.
- Guanosine [periplasm] + H+ [periplasm] → Guanosine [cytosol] + H+ [cytosol]. Guanosine transport in via proton symport (periplasm), encoded by LAMEPOGC_05553.
- Guanosine [cytosol] + H+ [periplasm] → Guanosine [periplasm] + H+ [cytosol]. Guanosine transport out via proton antiport (periplasm), encoded by LAMEPOGC_04126.
- ATP [cytosol] + Reduced glutathione [cytosol] + H2O [cytosol] → ADP [cytosol] + Reduced glutathione [periplasm] + H+ [cytosol] + Phosphate [cytosol]. Glutathione export via ABC system (cytoplasm to periplasm), encoded by LAMEPOGC_02110 or LAMEPOGC_03391.
- ATP [cytosol] + Reduced glutathione [periplasm] + H2O [cytosol] → ADP [cytosol] + Reduced glutathione [cytosol] + H+ [cytosol] + Phosphate [cytosol]. Reduced glutathione via ABC system (periplasm), encoded by LAMEPOGC_01719 and LAMEPOGC_01864 and LAMEPOGC_02420 and LAMEPOGC_02808.
- H+ [periplasm] + Inosine [periplasm] → H+ [cytosol] + Inosine [cytosol]. Inosine transport in via proton symport (periplasm), encoded by LAMEPOGC_05553.
- H+ [periplasm] + Inosine [cytosol] → H+ [cytosol] + Inosine [periplasm]. Inosine transport out via proton antiport (perisplasm), encoded by LAMEPOGC_04126.
- ATP [cytosol] + H2O [cytosol] + L-Lysine [periplasm] → ADP [cytosol] + H+ [cytosol] + L-Lysine [cytosol] + Phosphate [cytosol]. L-lysine transport via ABC system (periplasm) (EC 3.6.3.21), encoded by LAMEPOGC_01521 or LAMEPOGC_05928.
- H+ [periplasm] + L-Lysine [cytosol] → H+ [cytosol] + L-Lysine [periplasm]. L-lysine transport out via proton antiport (cytoplasm to periplasm), encoded by LAMEPOGC_01078.
- H+ [periplasm] + L-Lysine [periplasm] → H+ [cytosol] + L-Lysine [cytosol]. L-lysine transport in via proton symport (periplasm), encoded by LAMEPOGC_05700.
- 2 H+ [periplasm] + L-Malate [periplasm] → 2 H+ [cytosol] + L-Malate [cytosol]. Malate transport via proton symport (2 H) (periplasm), encoded by LAMEPOGC_03584.
- H+ [periplasm] + L-Malate [cytosol] → H+ [cytosol] + L-Malate [periplasm]. L-malate transport out via proton antiport (periplasm), no gene assigned.
- ATP [cytosol] + H2O [cytosol] + L-Methionine [periplasm] → ADP [cytosol] + H+ [cytosol] + L-Methionine [cytosol] + Phosphate [cytosol]. L-methionine transport via ABC system (periplasm), encoded by LAMEPOGC_02719 or (LAMEPOGC_02719 and LAMEPOGC_02720 and LAMEPOGC_02721).
- H+ [periplasm] + L-Methionine [cytosol] → H+ [cytosol] + L-Methionine [periplasm]. L-methionine tranport out via proton antiport (periplasm), no gene assigned.
- ATP [cytosol] + H2O [cytosol] + Protoheme [periplasm] → ADP [cytosol] + H+ [cytosol] + Protoheme [cytosol] + Phosphate [cytosol]. Protoheme transport via ABC system  periplasm to cytosol, encoded by LAMEPOGC_04129.
- ATP [cytosol] + H2O [cytosol] + Protoheme [cytosol] → ADP [cytosol] + H+ [cytosol] + Protoheme [periplasm] + Phosphate [cytosol]. Protoheme transport via ABC system (periplasm) (EC 3.6.3.41), no gene assigned.
- Sodium [periplasm] + L-Serine [periplasm] → Sodium [cytosol] + L-Serine [cytosol]. L-serine via sodium symport (periplasm), encoded by LAMEPOGC_01412.
- L-Serine [cytosol] → L-Serine [periplasm]. L-serine export via facilitated transport, encoded by LAMEPOGC_00950.
- ATP [cytosol] + H2O [cytosol] + Spermidine [periplasm] → ADP [cytosol] + H+ [cytosol] + Phosphate [cytosol] + Spermidine [cytosol]. Spermidine transport via ABC system (periplasm) (EC 3.6.3.31), encoded by LAMEPOGC_03259 or (LAMEPOGC_03255 and LAMEPOGC_05011) or (LAMEPOGC_03258 and LAMEPOGC_03259) or (LAMEPOGC_03255 and LAMEPOGC_03257 and LAMEPOGC_03259) or (LAMEPOGC_03255 and LAMEPOGC_03257 and LAMEPOGC_05011).
- H+ [periplasm] + Spermidine [cytosol] → H+ [cytosol] + Spermidine [periplasm]. Spermidine transport out via proton antiport (periplasm), encoded by LAMEPOGC_03766.
- H+ [periplasm] + L-Valine [periplasm] → H+ [cytosol] + L-Valine [cytosol]. L-valine reversible transport via proton symport (periplasm), encoded by LAMEPOGC_05001.
- H+ [periplasm] + L-Valine [cytosol] → H+ [cytosol] + L-Valine [periplasm]. L-valine transport out via proton antiport (periplasm), encoded by LAMEPOGC_05001.